Pathway: Amino sugar and nucleotide sugar metabolism - Orientia tsutsugamushi Ikeda
KEGG pathway ott00520
Organism: Orientia tsutsugamushi Ikeda (Prokaryotes > Bacteria > Alphaproteobacteria > Orientia)
The steps and any description are KEGG's general ones. This genome's genes are matched to them by orthology.
Class: Metabolism > Glycan biosynthesis and metabolism

[Reactions]
UDP-N-acetyl-alpha-D-glucosamine => UDP-N-acetyl-3-(1-carboxyvinyl)-D-glucosamine. Phosphoenolpyruvate + UDP-N-acetyl-alpha-D-glucosamine <=> UDP-N-acetyl-3-(1-carboxyvinyl)-D-glucosamine + Orthophosphate (R00660, EC 2.5.1.7). Catalysed by UDP-N-acetylglucosamine 1-carboxyvinyltransferase: murA (OTT_0906).
UDP-N-acetyl-3-(1-carboxyvinyl)-D-glucosamine => UDP-N-acetylmuramate. UDP-N-acetylmuramate + NAD+ <=> UDP-N-acetyl-3-(1-carboxyvinyl)-D-glucosamine + NADH + H+ (R03191, EC 1.3.1.98). Catalysed by UDP-N-acetylmuramate dehydrogenase: murB (OTT_0948).
UDP-N-acetyl-3-(1-carboxyvinyl)-D-glucosamine => UDP-N-acetylmuramate. UDP-N-acetylmuramate + NADP+ <=> UDP-N-acetyl-3-(1-carboxyvinyl)-D-glucosamine + NADPH + H+ (R03192, EC 1.3.1.98). Catalysed by UDP-N-acetylmuramate dehydrogenase: murB.
